Respiration in Pseudomonas aeruginosa
Subsystem of Pseudomonas aeruginosa NCGM2 S1 (Bhagyasri20/ScRNA_seq), a genome-scale metabolic model of Pseudomonas aeruginosa. It holds 9 reactions and 2 genes.
The model file names no subsystems; reactions are grouped by the subsystem or pathway that their identifiers have in BiGG, VMH, KEGG or MetaCyc, so a group may be only a fragment of its pathway.

- Reduced-Ferredoxin + NADP+ <=> Oxidized-Ferredoxin + H+ + NADPH in the cytosol. Ferredoxin oxidoreductase, encoded by 1089456.5.peg.972 or 1089456.5.peg.4514.
- ADP [cytosol] + 4 H+ [periplasm] + phosphate [cytosol] => ATP-energy [cytosol] + H2O [cytosol] + 3 H+ [cytosol]. ATP synthase (four protons for one ATP), periplasmatic, no gene assigned.
- 2 Ferrocytochrome C [cytosol] + 6 H+ [cytosol] + 0.5 O2 [cytosol] => 2 Ferricytochrome c [cytosol] + H2O [cytosol] + 4 H+ [periplasm]. Cytochrome-c oxidase (H+/e- = 2), periplasmatic, no gene assigned.
- 4.5 H+ [cytosol] + NADH [cytosol] + Ubiquinone-8 [cytosol] => 3.5 H+ [periplasm] + NAD+ [cytosol] + Ubiquinol-8 [cytosol]. NADH dehydrogenase (ubiquinone-8 & 3.5 protons), periplasmatic, no gene assigned.
- Formate [cytosol] + 3 H+ [cytosol] + Ubiquinone-8 [cytosol] => CO2 [cytosol] + 2 H+ [periplasm] + Ubiquinol-8 [cytosol]. Formate dehydrogenase (quinone-8: 2 protons), periplasmatic, no gene assigned.
- 4 H+ [cytosol] + Menaquinol 8 [cytosol] + 0.5 O2 [cytosol] => H2O [cytosol] + 4 H+ [periplasm] + Menaquinone 8 [cytosol]. Cytochrome oxidase, proton pump (Menaquinol), periplasmatic, no gene assigned.
- Menaquinol 8 [cytosol] + Nitrate [periplasm] => H2O [periplasm] + Menaquinone 8 [cytosol] + Nitrite [periplasm]. Respiratory nitrate reductase, periplasmic (Menaquinol), periplasmatic, no gene assigned.
- 2 H+ [periplasm] + Menaquinol 8 [cytosol] + 2 Nitrite [periplasm] => 2 H2O [periplasm] + Menaquinone 8 [cytosol] + 2 Nitric oxide [periplasm]. NO-forming nitrite reductase, copper containing (Menaquinol), periplasmatic, no gene assigned.
- Nitrate [periplasm] + Ubiquinol-8 [cytosol] => H2O [periplasm] + Nitrite [periplasm] + Ubiquinone-8 [cytosol]. Respiratory nitrate reductase, periplasmic (Ubiquinol), periplasmatic, no gene assigned.